One subsystem of Model Exported from COBRA Toolbox (emilpaulitz/PCM), a genome-scale metabolic model of Arabidopsis thaliana: 21 reactions and 30 genes.

1. N6-(1,2-dicarboxyethyl)AMP AMP-lyase (fumarate-forming), EC 4.3.2.2
   adenylo-succinate => Adenosine 5-monophosphate + Fumarate  (chloroplast)
   Rhea 16853, 16854; KEGG R01083; MetaNetX MNXR190613

2. 2-(Nomega-L-arginino)succinate arginine-lyase (fumarate-forming), EC 4.3.2.1
   N-(L-Arginino)succinate <=> L-Arginine + 2 H+, proton + Fumarate  (chloroplast)
   Rhea 24020, 24021; KEGG R01086; MetaNetX MNXR138059

3. L-glutamate:NAD+ oxidoreductase (transaminating), EC 1.4.1.14
   NADH + alpha-Ketoglutarate, 2-Oxoglutarate + Glutamine + H+, proton => NAD+ + 2 Glutamate  (chloroplast)
   Genes: lcl_JAAGAX010000006.1_prot_KAF2312136.1_1760
   Rhea 13753, 13754; KEGG R00093; MetaNetX MNXR100289

4. L-alanine:2-oxoglutarate aminotransferase, EC 2.6.1.2
   alpha-Ketoglutarate, 2-Oxoglutarate + L-Alanine <=> Pyruvate + Glutamate  (chloroplast)
   Genes: lcl_JAAGAX010000002.1_prot_KAF2323679.1_1155
   Rhea 19453, 19454; KEGG R00258; MetaNetX MNXR95698

5. Asp aminotransferase, EC 2.6.1.12
   Oxaloacetate + L-Alanine <=> Pyruvate + Aspartate  (chloroplast)
   Genes: lcl_JAAGAX010000017.1_prot_KAF2286956.1_1282
   Rhea 77347, 77348; KEGG R00400; MetaNetX MNXR96100

6. carbamoyl-phosphate:L-aspartate carbamoyltransferase, EC 2.1.3.2
   Aspartate + Carbamoyl phosphate => Orthophosphate + H+, proton + N-Carbamoyl-L-aspartate  (chloroplast)
   Genes: GH714_023755 or lcl_JAAGAX010000009.1_prot_KAF2303840.1_1148
   Rhea 20013, 20014; KEGG R01397; MetaNetX MNXR192558

7. L-glutamate:NADP+ oxidoreductase (transaminating), EC 1.4.1.13
   NADPH + alpha-Ketoglutarate, 2-Oxoglutarate + Glutamine + H+, proton => NADP+ + 2 Glutamate  (chloroplast)
   Genes: lcl_JAAGAX010000006.1_prot_KAF2312136.1_1760
   Rhea 15501, 15502; KEGG R00114; MetaNetX MNXR100291

8. 5-phosphoribosylamine:diphosphate phospho-alpha-D-ribosyltransferase (glutamate-amidating), EC 2.4.2.14
   Diphosphate, Pyrophosphate + Glutamate + 5-phospho-beta-D-ribosylaminium <=> H2O, water + Glutamine + 5-Phosphoribosyl 1-pyrophosphate  (chloroplast)
   Rhea 14905, 14906; KEGG R01072; MetaNetX MNXR188137

9. L-glutamine amidohydrolase, EC 1.4.7.1, 2.6.1.85, 6.3.4.2, 6.3.5.5
   H2O, water + Glutamine => Ammonia + Glutamate  (chloroplast)
   Genes: lcl_JAAGAX010000006.1_prot_KAF2312136.1_1760
   Rhea 15889, 15890; KEGG R00256; MetaNetX MNXR100030

10. L-glutamate:NADP+ oxidoreductase (deaminating), EC 1.4.1.13, 1.4.1.3, 1.4.1.4
   H2O, water + NADP+ + Glutamate <=> NADPH + Ammonia + alpha-Ketoglutarate, 2-Oxoglutarate + H+, proton  (chloroplast)
   Genes: P28998
   Rhea 11612, 11613; KEGG R00248; MetaNetX MNXR100086
   Note: Imported from aragem model, gpr from Uniprot

11. L-glutamate:NAD+ oxidoreductase (deaminating), EC 1.4.1.14, 1.4.1.2, 1.4.1.3
   H2O, water + NAD+ + Glutamate <=> NADH + Ammonia + alpha-Ketoglutarate, 2-Oxoglutarate + H+, proton  (chloroplast)
   Genes: GLT1 [At5g53460]
   Rhea 15133, 15134; KEGG R00243; MetaNetX MNXR144972
   Note: Imported from aragem model, gpr from Uniprot

12. 4-aminobutanoate:2-oxoglutarate aminotransferase, EC 2.6.1.19
   alpha-Ketoglutarate, 2-Oxoglutarate + H+, proton + 4-Aminobutanoate <=> Glutamate + Succinate semialdehyde  (chloroplast)
   Genes: Potri.016G018500 or Potri.006G020900
   Rhea 23352, 23353; KEGG R01648; MetaNetX MNXR95186
   Note: Evidence and GPR from Uniprot or BRENDA

13. L-glutamate 1-carboxy-lyase (4-aminobutanoate-forming), EC 4.1.1.15
   Glutamate + H+, proton => CO2, carbon dioxide + 4-Aminobutanoate  (chloroplast)
   Genes: Potri.T059300 or Potri.010G100500 or Potri.T059200 or Potri.008G141100 or Potri.004G075300 or Potri.004G075200 or Potri.012G039000
   Rhea 17785, 17786; KEGG R00261; MetaNetX MNXR95942
   Note: Evidence and GPR from Uniprot or BRENDA

14. carbon-dioxide:ammonia ligase (ADP-forming,carbamate-phosphorylating), EC 6.3.4.16
   H2O, water + 2 Adenosine 5-triphosphate + CO2, carbon dioxide + Ammonia => 2 Adenosine 5-diphosphate + Orthophosphate + 3 H+, proton + Carbamoyl phosphate  (chloroplast)
   Genes: CARB [At1g29900]
   KEGG R00149; MetaNetX MNXR96884
   Note: Imported from aragem model, gpr from Uniprot

15. succinate-semialdehyde:NAD+ oxidoreductase, EC 1.2.1.16, 1.2.1.24
   H2O, water + NAD+ + Succinate semialdehyde => NADH + H+, proton + Succinate  (chloroplast)
   Genes: Potri.016G102000 or Potri.010G174000 or Potri.008G081900
   Rhea 13217, 13218; KEGG R00713; MetaNetX MNXR104540
   Note: Evidence and GPR from Uniprot or BRENDA

16. (S)-1-pyrroline-5-carboxylate:NAD+ oxidoreductase, EC 1.2.1.88
   2 H2O, water + NAD+ + (S)-1-pyrroline-5-carboxylate => NADH + Glutamate + H+, proton  (chloroplast)
   Genes: lcl_JAAGAX010000006.1_prot_KAF2311344.1_925
   Rhea 16417, 16418; KEGG R00707; MetaNetX MNXR102301

17. L-aspartate:L-glutamine amido-ligase (AMP-forming), EC 6.3.5.4
   H2O, water + Adenosine 5-triphosphate + Aspartate + Glutamine => Diphosphate, Pyrophosphate + Adenosine 5-monophosphate + Glutamate + H+, proton + L-Asparagine  (chloroplast)
   Rhea 12228, 12229; KEGG R00578; MetaNetX MNXR153021

18. L-asparagine amidohydrolase, EC 3.5.1.1, 3.5.1.38, 3.5.5.4
   H2O, water + L-Asparagine => Ammonia + Aspartate  (chloroplast)
   Genes: Potri.004G199600 or Potri.006G207700 or Potri.009G161001 or Potri.016G074200 or Potri.002G122900 or Potri.014G080600 or Potri.012G063400 or Potri.014G022900
   Rhea 21016, 21017; KEGG R00485; MetaNetX MNXR192440
   Note: Evidence and GPR from Uniprot or BRENDA

19. L-Citrulline:L-aspartate ligase (AMP-forming), EC 6.3.4.5
   Adenosine 5-triphosphate + Aspartate + L-Citrulline => Diphosphate, Pyrophosphate + Adenosine 5-monophosphate + N-(L-Arginino)succinate  (chloroplast)
   Rhea 10932, 10933; KEGG R01954; MetaNetX MNXR138060

20. 2-oxoglutaramate amidohydrolase, EC 3.5.1.111, 3.5.1.3
   H2O, water + 2-Oxoglutaramate => Ammonia + alpha-Ketoglutarate, 2-Oxoglutarate + H+, proton  (chloroplast)
   Genes: AT5G12040 [At5g12040]
   Rhea 32963, 32964; KEGG R00269; MetaNetX MNXR105306
   Note: Imported from aragem model, gpr from Uniprot

21. 2-oxosuccinamate amidohydrolase, EC 3.5.1.3
   H2O, water + 2-Oxosuccinamate => Ammonia + Oxaloacetate + H+, proton  (chloroplast)
   Genes: AT5G12040 [At5g12040]
   Rhea 59412, 59413; KEGG R00348; MetaNetX MNXR106485
   Note: Imported from aragem model, gpr from Uniprot

Subsystem: Alanine, aspartate and glutamate metabolism